Drug metabolism in Homo sapiens (part 5 of 5)
Subsystem of Th17_SpecificModel_matlab (HelikarLab/COMO), a genome-scale metabolic model of Homo sapiens. It holds 431 reactions and 19 genes.

346. RSVLACitr
   rosuvastatin-5S-lactone [cytoplasm] ⇌ rosuvastatin-5S-lactone [endoplasmic_reticulum]

347. Exit of rosuvastatin into hepatic vein (RSVtev)
   rosuvastatin [cytoplasm] ⇌ rosuvastatin [extracellular]
   Note: after oral administration, 90% recovered in feces unchanged ; 10% in urine. Elimination of rosuvastatin appears to be primarily via the liver; nonrenal, assumed hepatic clearance represents >70% of total plasma clearance. Nonetheless, the HPLC metabolite profiles in excreta in this trial indicated that most of the rosuvastatin dose was excreted unchanged, suggesting that metabolism is a minor route of clearance. This agrees with the results of in vitro studies indicating that rosuvastatin is not metabolized by human hepatic microsomes ; is only slowly metabolized by human hepatocytes.

348. Efflux of simvastatin dihydroxy acid form into bile (SMVACIDATPteb)
   ATP [cytoplasm] + H2O [cytoplasm] + simvastatin dihydroxy acid form [cytoplasm] → ADP [cytoplasm] + H+ [cytoplasm] + Orthophosphate [cytoplasm] + simvastatin dihydroxy acid form [extracellular]
   Genes: ABCB1
   Evidence: PMID 15497697
   Note: Canalicular excretion of biliary constituents is the rate-limiting step of bile formation since biliary constituents are excreted against high concentration gradients into bile. ABC transporters on the canalicular membrane (facing bile) export drugs into the bile. Overlapping substrate specificities between the uptake transporters (OATP family) ; efflux transporters (MRP family) make the vectorial transport of organic anions highly efficient. Similar transport systems also are present in the intestine, renal tubules, ; endothelial cells of the brain capillaries. Further, ABCB1 has been shown t

349. Efflux of simvastatin dihydroxy acid form into hepatic vein (SMVACIDtev)
   simvastatin dihydroxy acid form [cytoplasm] ⇌ simvastatin dihydroxy acid form [extracellular]
   Note: dogs are most comparable to humans for xenobiotic metabolism. In dogs, 7% of simvastatin ; 20% of simvastatin acid reached systemic circulation unchanged.

350. Beta-glucuronidation of simvastatin-acyl-glucuronide to simvastatin dihydroxy acid form (SMVACIDhep), EC 3.2.1.31
   H2O + simvastatin-acyl-glucuronide → D-Glucuronate + H+ + simvastatin dihydroxy acid form  (endoplasmic_reticulum)
   Genes: GUSB
   Note: The glucuronidation pathway has been confirmed in human hepatocytes for hydroxy acid forms of simvastatin, atorvastatin & cerivastatin. One proton added to product side for element ; charge balance.

351. SMVACIDitr
   simvastatin dihydroxy acid form [cytoplasm] ⇌ simvastatin dihydroxy acid form [endoplasmic_reticulum]

352. Spontaneous conversion of glucuronide to lactone form of simvastatin (SMVGLUCLAChep)
   simvastatin-acyl-glucuronide → D-Glucuronate + simvastatin lactone form  (endoplasmic_reticulum)
   Note: non-enzymatic transformtation. The glucuronidation pathway has been confirmed in human hepatocytes for hydroxy acid forms of simvastatin, atorvastatin & cerivastatin.

353. SMVitr
   simvastatin lactone form [cytoplasm] ⇌ simvastatin lactone form [endoplasmic_reticulum]

354. Conversion of open acid form to lactone form of simvastatin (SMVLAChep)
   ATP + simvastatin dihydroxy acid form → AMP + Diphosphate + simvastatin lactone form  (cytoplasm)
   Note: The glucuronidation pathway has been confirmed in human hepatocytes for hydroxy acid forms of simvastatin, atorvastatin & cerivastatin.

355. Efflux of simvastatin by P-gp from the enterocytes into lumen (SMVtu), EC 3.6.3.44
   ATP [cytoplasm] + H2O [cytoplasm] + simvastatin lactone form [cytoplasm] → ADP [cytoplasm] + H+ [cytoplasm] + Orthophosphate [cytoplasm] + simvastatin lactone form [extracellular]
   Genes: ABCB1
   Note: Bogman et al. (2001) confirmed that simvastatin, lovastatin, ; atorvastatin were P-glycoprotein inhibitors, whereas pravastatin was not. The lactone form of all three statins (i.e., atorvastatin, lovastatin, ; simvastatin) exhibited more potent P-glycoprotein inhibition compared with their corresponding acid forms. The IC50 values were similar among the three lactones ; up to 10-fold lower compared with their acid form. Pravastatin (acid form only), although much more hydrophilic compared with other three statins in the acid form, showed similar weak inhibition.

356. Uptake of simvastatin by enterocytes (SMVtv)
   simvastatin lactone form [extracellular] ⇌ simvastatin lactone form [cytoplasm]
   Note: all statins currently in market are well absorbed from the intestine. Simvastatin ; lovastatin are lipophylic, cross cell membrane by passive diffusion.

357. Threo isomer formation of fluvastatin (THRFVShc)
   fluvastatin → threo-isomer of fluvastain  (cytoplasm)
   Note: enzyme not known. Detected in plasma, in very minor proportions, at later time periods.

358. Exit of threo-isomer of fluvastain into hepatic vein for excretion in urine (THRFVStev)
   threo-isomer of fluvastain [cytoplasm] ⇌ threo-isomer of fluvastain [extracellular]
   Note: Minor amounts of the conjugates of 5- ; 6-hydroxy-fluvastatin as well as the 4,5pentanoic acid derivative, the threo-isomer ; the trans-lactone of fluvastatin were detected in plasma.

359. TMDM1itr
   Torasemide-M1 [endoplasmic_reticulum] ⇌ Torasemide-M1 [cytoplasm]

360. TMDM5itr
   Torasemide-M5 [cytoplasm] ⇌ Torasemide-M5 [endoplasmic_reticulum]

361. TRIPVSitr
   triol metabolite of pravastatin [endoplasmic_reticulum] ⇌ triol metabolite of pravastatin [cytoplasm]

362. Exit of triol metabolite of pravastatin into hepatic vein (TRIPVStev)
   triol metabolite of pravastatin [cytoplasm] ⇌ triol metabolite of pravastatin [extracellular]
   Note: 12 different pravastatin metabolites has been detected in urine in case of humans, after oral administration of pravastatin. However, for this statin, both urine ; biliary excretion exists. Additionally, pravastatin undergoes extensive enterohepatic circulation, when exit is through biliary route.

363. Efflux of thiomethyl-sulphoxide-acetaminophen-glucuronide into hepatic vein (TSACGLUCtev)
   ATP [cytoplasm] + H2O [cytoplasm] + thiomethyl-sulphoxide-acetaminophen-glucuronide [cytoplasm] → ADP [cytoplasm] + H+ [cytoplasm] + Orthophosphate [cytoplasm] + thiomethyl-sulphoxide-acetaminophen-glucuronide [extracellular]
   Note: The urinary metabolites after a therapeutic dose of paracetamol were identified as free paracetamol, paracetamol sulphate, 3-hydroxy-paracetamol-3-sulphate, 3-methoxy-paracetamol sulphate, paracetamol glucuronide, 3-methoxy-paracetamol glucuronide, paracetamol 3-cysteine conjugate ; paracetamol 3-mercapturate.

364. UDPRIBc
   H2O + NAD+ + Uridine-5'-Diphosphate-Glucuronate → CO2 + NADH + udp-ribose  (cytoplasm)

365. Conjugation of oxypurinol to oxypurinol-1-riboside (OXYP1CONJ)
   oxypurinol + udp-ribose → H+ + oxypurinol-1-riboside + Uridine Diphosphate  (cytoplasm)
   Note: conjugation with ribose, via participation of udp-ribose, occurs non-enzymatically. One proton added to product side for element & charge balance.

366. Release of oxypurinol-1-riboside into hepatic vein (OXYPR1tehv)
   oxypurinol-1-riboside [cytoplasm] ⇌ oxypurinol-1-riboside [extracellular]
   Note: no gene identified for this transport. However, the ribosides of allopurinol ; oxypurinol, are excreted in urine ;, like oxypurinol, they should accumulate in patients with renal failure. There are, however, no data on the CLR values of the ribosides.

367. Conjugation of oxypurinol to oxypurinol-7-riboside (OXYP2CONJ)
   oxypurinol + udp-ribose → H+ + oxypurinol-7-riboside + Uridine Diphosphate  (cytoplasm)
   Note: conjugation with ribose, via participation of udp-ribose, occurs non-enzymatically. One proton added to product side for element & charge balance.

368. Release of oxypurinol-7-riboside into hepatic vein (OXYPR7tehv)
   oxypurinol-7-riboside [cytoplasm] ⇌ oxypurinol-7-riboside [extracellular]
   Note: no gene identified for this transport. However, the ribosides of allopurinol ; oxypurinol, are excreted in urine ;, like oxypurinol, they should accumulate in patients with renal failure. There are, however, no data on the CLR values of the ribosides.

369. Isomerization of pravastatin to 3-alpha-iso-pravastatin in hepatocytes (3ISPVShc)
   pravastatin → 3-alpha-iso-pravastatin  (cytoplasm)
   Note: 70% of the radioactivity in pooled human urine samples was attributed to the parent drug (Singhvi et al., 1990). 3alpha-Iso-pravastatin ; 6-epi-pravastatin had the highest concentrations of all metabolites in urine (Everett et al., 1991). Non-CYP-dependent pathways for formation of the major pravastatin metabolite 3alpha-iso-pravastatin have been described.

370. Excretion of 4-beta-OH-gliclazide into bile (4BHGLZABCt)
   4-beta-OH-gliclazide [cytoplasm] + ATP [cytoplasm] + H2O [cytoplasm] → 4-beta-OH-gliclazide [extracellular] + ADP [cytoplasm] + H+ [cytoplasm] + Orthophosphate [cytoplasm]
   Note: Gliclazide is extensively metabolized by the liver; its metabolites are excreted in both urine (60-70%) ; feces (10-20%). Gliclazide undergoes extensive hepatic metabolic biotransformation to give seven inactive metabolites. These metabolites are excreted in urine ; feces.

371. Excretion of 4-beta-OH-gliclazide into hepatic vein (4BHGLZtev)
   4-beta-OH-gliclazide [cytoplasm] ⇌ 4-beta-OH-gliclazide [extracellular]
   Note: Major metabolites identified in urine for gliclazide: methyl-OH-gliclazide, ; carboxy-gliclazide (30%), 6-beta-OH gliclazide (11%), 7-alpha, ; beta-OH-gliclazide represents 1% ; 3% respectively, 6-alpha-OH-gliclazide & 4-beta-OH-gliclazide accounted to 2%, dehydro-gliclazide was a minor metabolite.

372. Oxidation of gliclazide to 4-beta-OH-gliclazide in hepatocytes (4BHGLZhr)
   Gliclazide + H+ + NADPH + Oxygen → 4-beta-OH-gliclazide + H2O + NADP+  (endoplasmic_reticulum)
   Note: Gliclazide is extensively metabolized in the liver (Davis et al., 2000) to at least eight identified metabolites (Oida et al., 1985; Campbell et al., 1991; Taylor et al., 1996). Tolylmethyl hydroxylation (to form methyl-hydroxy-gliclazide) followed by oxidation to the corresponding carboxylic acid (to form carboxygliclazide) is the major metabolic pathway of gliclazide. Gliclazide is extensively metabolised to at least 8 identified metabolites by three major metabolic routes: (a) oxidation of the tolyl group to carboxylic acid; (b) hydroxylation of the azabicyclo-octyl moiety; ; (c) glucuronid

373. 4BHGLZitr
   4-beta-OH-gliclazide [endoplasmic_reticulum] ⇌ 4-beta-OH-gliclazide [cytoplasm]

374. Excretion of 6-alpha-OH-gliclazide into bile (6AHGLZABCt)
   6-alpha-OH-gliclazide [cytoplasm] + ATP [cytoplasm] + H2O [cytoplasm] → 6-alpha-OH-gliclazide [extracellular] + ADP [cytoplasm] + H+ [cytoplasm] + Orthophosphate [cytoplasm]
   Note: Gliclazide is extensively metabolized by the liver; its metabolites are excreted in both urine (60-70%) ; feces (10-20%). Gliclazide undergoes extensive hepatic metabolic biotransformation to give seven inactive metabolites. These metabolites are excreted in urine ; feces.

375. Excretion of 6-alpha-OH-gliclazide into hepatic vein (6AHGLZtev)
   6-alpha-OH-gliclazide [cytoplasm] ⇌ 6-alpha-OH-gliclazide [extracellular]
   Note: Major metabolites identified in urine for gliclazide: methyl-OH-gliclazide, ; carboxy-gliclazide (30%), 6-beta-OH gliclazide (11%), 7-alpha, ; beta-OH-gliclazide represents 1% ; 3% respectively, 6-alpha-OH-gliclazide & 4-beta-OH-gliclazide accounted to 2%, dehydro-gliclazide was a minor metabolite.

376. Oxidation of gliclazide to 6-alpha-OH-gliclazide in hepatocytes (6AHGLZhr)
   Gliclazide + H+ + NADPH + Oxygen → 6-alpha-OH-gliclazide + H2O + NADP+  (endoplasmic_reticulum)
   Note: Gliclazide is extensively metabolized in the liver (Davis et al., 2000) to at least eight identified metabolites (Oida et al., 1985; Campbell et al., 1991; Taylor et al., 1996). Tolylmethyl hydroxylation (to form methyl-hydroxy-gliclazide) followed by oxidation to the corresponding carboxylic acid (to form carboxygliclazide) is the major metabolic pathway of gliclazide. Gliclazide is extensively metabolised to at least 8 identified metabolites by three major metabolic routes: (a) oxidation of the tolyl group to carboxylic acid; (b) hydroxylation of the azabicyclo-octyl moiety; ; (c) glucuronid

377. 6AHGLZitr
   6-alpha-OH-gliclazide [endoplasmic_reticulum] ⇌ 6-alpha-OH-gliclazide [cytoplasm]

378. Isomerization of pravastatin to 6-epi-pravastatin in hepatocytes (6EPVShc)
   pravastatin → 6-epipravastatin  (cytoplasm)
   Note: 70% of the radioactivity in pooled human urine samples was attributed to the parent drug (Singhvi et al., 1990). 3alpha-Iso-pravastatin ; 6-epi-pravastatin had the highest concentrations of all metabolites in urine (Everett et al., 1991). Non-CYP-dependent pathways for formation of the major pravastatin metabolite 3alpha-iso-pravastatin have been described.

379. 6-epi-pravastatin exit into portal blood (6EPVStep)
   6-epipravastatin [cytoplasm] ⇌ 6-epipravastatin [extracellular]
   Note: transporter not identified, based on physiological evidence

380. Excretion of 7-alpha-OH-gliclazide into bile (7AHGLZABCt)
   7-alpha-OH-gliclazide [cytoplasm] + ATP [cytoplasm] + H2O [cytoplasm] → 7-alpha-OH-gliclazide [extracellular] + ADP [cytoplasm] + H+ [cytoplasm] + Orthophosphate [cytoplasm]
   Note: Gliclazide is extensively metabolized by the liver; its metabolites are excreted in both urine (60-70%) ; feces (10-20%). Gliclazide undergoes extensive hepatic metabolic biotransformation to give seven inactive metabolites. These metabolites are excreted in urine ; feces.

381. Excretion of 7-alpha-OH-gliclazide into hepatic vein (7AHGLZtev)
   7-alpha-OH-gliclazide [cytoplasm] ⇌ 7-alpha-OH-gliclazide [extracellular]
   Note: Major metabolites identified in urine for gliclazide: methyl-OH-gliclazide, ; carboxy-gliclazide (30%), 6-beta-OH gliclazide (11%), 7-alpha, ; beta-OH-gliclazide represents 1% ; 3% respectively, 6-alpha-OH-gliclazide & 4-beta-OH-gliclazide accounted to 2%, dehydro-gliclazide was a minor metabolite.

382. Oxidation of gliclazide to 7-alpha-OH-gliclazide in hepatocytes (7AHGLZhr)
   Gliclazide + H+ + NADPH + Oxygen → 7-alpha-OH-gliclazide + H2O + NADP+  (endoplasmic_reticulum)
   Note: Gliclazide is extensively metabolized in the liver (Davis et al., 2000) to at least eight identified metabolites (Oida et al., 1985; Campbell et al., 1991; Taylor et al., 1996). Tolylmethyl hydroxylation (to form methyl-hydroxy-gliclazide) followed by oxidation to the corresponding carboxylic acid (to form carboxygliclazide) is the major metabolic pathway of gliclazide. Gliclazide is extensively metabolised to at least 8 identified metabolites by three major metabolic routes: (a) oxidation of the tolyl group to carboxylic acid; (b) hydroxylation of the azabicyclo-octyl moiety; ; (c) glucuronid

383. 7AHGLZitr
   7-alpha-OH-gliclazide [endoplasmic_reticulum] ⇌ 7-alpha-OH-gliclazide [cytoplasm]

384. Uptake of acetaminophen by enterocytes (ACMPdt)
   acetaminophen/paracetamol [extracellular] ⇌ acetaminophen/paracetamol [cytoplasm]
   Note: In rabbits, it is absorbed passively from the small intestine. In rats, suggest that the uptake of paracetamol is by a passive transport process ; confirm the efficiency of paracetamol absorption observed indirectly by others.

385. ACMPitr
   acetaminophen/paracetamol [cytoplasm] ⇌ acetaminophen/paracetamol [endoplasmic_reticulum]

386. NAPQIhr
   acetaminophen/paracetamol + H+ + NADPH + Oxygen → H2O + NADP+ + NAPQI  (endoplasmic_reticulum)

387. Efflux of acetaminophen by P-gp from the enterocytes into lumen (ACMPtu), EC 3.6.3.44
   acetaminophen/paracetamol [cytoplasm] + ATP [cytoplasm] + H2O [cytoplasm] → acetaminophen/paracetamol [extracellular] + ADP [cytoplasm] + H+ [cytoplasm] + Orthophosphate [cytoplasm]
   Genes: ABCB1
   Note: Manov et al concluded that acetaminophen is a P-glycoprotein substrate ; P-glycoprotein is involved in acetaminophen transport ; toxicity in HepG2 ; Hep3B cells.

388. Oxidation of AM1c to AM1Ac in hepatocytes (alternative mechanism) (AM1ACCShr)
   AM1c (cyclosporine) + Oxygen → AM1Ac (cyclosporine) + H2O + H+  (endoplasmic_reticulum)
   Note: Alternative mechanism for formation of AM1Ac metabolite of cyclosporine, based on in vitro studies using human liver microsomes. One proton added to product side for element & charge balance.

389. Oxidation of AM1c to AM1c9 in hepatocytes (alternative mechanism) (AM1C9CShr)
   AM1c (cyclosporine) + H+ + NADPH + Oxygen → AM1c9 (cyclosporine) + H2O + NADP+  (endoplasmic_reticulum)
   Note: Alternative mechanism for formation of AM1c9 metabolite of cyclosporine, based on in vitro studies using human liver microsomes.

390. AM1C9CSitr
   AM1c9 (cyclosporine) [endoplasmic_reticulum] ⇌ AM1c9 (cyclosporine) [cytoplasm]

391. Efflux of AM1c9-cyclosporine into bile (AM1C9CSteb)
   AM1c9 (cyclosporine) [cytoplasm] + ATP [cytoplasm] + H2O [cytoplasm] → ADP [cytoplasm] + AM1c9 (cyclosporine) [extracellular] + H+ [cytoplasm] + Orthophosphate [cytoplasm]
   Evidence: PMID 9626758
   Note: No transport protein has been identified. Hepatic ABCB1 transporter is inhibited by cyclosporine. In rat studies,  Cyclosporine A entered hepatocytes by passive diffusion ; was secreted by p-glycoprotein (PMID: 9626758).

392. Efflux of AM1c9-cyclosporine into hepatic vein (AM1C9CStev)
   AM1c9 (cyclosporine) [cytoplasm] ⇌ AM1c9 (cyclosporine) [extracellular]
   Evidence: PMID 9626758
   Note: No transport protein has been identified. Hepatic ABCB1 transporter is inhibited by cyclosporine. In rat studies,  Cyclosporine A entered hepatocytes by passive diffusion ; was secreted by p-glycoprotein (PMID: 9626758).

393. Oxidation of cyclosporine to AM1c in hepatocytes (AM1CCShr)
   cyclosporine + H+ + NADPH + Oxygen → AM1c (cyclosporine) + H2O + NADP+  (endoplasmic_reticulum)
   Note: Christians et al. (1991e) proposed a metabolic pathway after metabolism of cyclosporin metabolites with a defined structure by human liver microsomes, identification of the metabolites generated ; further metabolism of these isolated metabolites. 1986). It consists of four main branches originating from metabolites AM l, AM9, AM lc ; AM4N of which AM 1, AM9 ; AM4N are considered to be first generation metabolites, originating directly from cyclosporin.

394. AM1CCSitr
   AM1c (cyclosporine) [endoplasmic_reticulum] ⇌ AM1c (cyclosporine) [cytoplasm]

395. Efflux of AM1c-cyclosporine into bile (AM1CCSteb)
   AM1c (cyclosporine) [cytoplasm] + ATP [cytoplasm] + H2O [cytoplasm] → ADP [cytoplasm] + AM1c (cyclosporine) [extracellular] + H+ [cytoplasm] + Orthophosphate [cytoplasm]
   Evidence: PMID 9626758
   Note: No transport protein has been identified. Hepatic ABCB1 transporter is inhibited by cyclosporine. In rat studies,  Cyclosporine A entered hepatocytes by passive diffusion ; was secreted by p-glycoprotein (PMID: 9626758).

396. Efflux of AM1c-cyclosporine into hepatic vein (AM1CCStev)
   AM1c (cyclosporine) [cytoplasm] ⇌ AM1c (cyclosporine) [extracellular]
   Evidence: PMID 9626758
   Note: No transport protein has been identified. Hepatic ABCB1 transporter is inhibited by cyclosporine. In rat studies,  Cyclosporine A entered hepatocytes by passive diffusion ; was secreted by p-glycoprotein (PMID: 9626758).

397. Glucuronidation of AM1c in hepatocytes (AM1CGLChr)
   AM1c (cyclosporine) + Uridine-5'-Diphosphate-Glucuronate → AM1c-glucuronide (cyclosporine) + H+ + Uridine Diphosphate  (endoplasmic_reticulum)
   Note: Two phase II metabolites of cyclosporin have been described: a sulfate conjugate ; a glucuronide. The sulfate conjugate has been found in high concentrations in bile ; plasma of cyclosporin treated patients. The glucuronidated metabolite was isolated from human bile. One proton added to product side for element & charge balance.

398. Uptake of atorvastatin by enterocytes by MCT1 (ATVACIDMCTtu)
   atorvastatin-acid [extracellular] + H+ [extracellular] ⇌ atorvastatin-acid [cytoplasm] + H+ [cytoplasm]
   Genes: SLC16A1
   Note: in Caco 2 cell model, it was shown that atorvastatin is a substrate for MCT & passive diffusion is a minor pathway for absoprtion of atorvastatin in Caco 2 cells.

399. Passive diffusion of atorvastatin into enterocytes (ATVACIDtdu)
   atorvastatin-acid [extracellular] ⇌ atorvastatin-acid [cytoplasm]
   Evidence: PMID 14531725
   Note: OATP2B1 is more significant for intestinal uptake of rosuvastatin, fluvastatin ; pravastatin. Atorvastatin, cerivastatin ; pitavastatin undergo more often passive diffusion. The intestinal permeability of atorvastatin is high at the physiologically relevant intestinal luminal pH of 6-6.5 ; predicts complete absoprtion (PMID: 14531725).

400. Efflux of atorvastatin acid by P-gp from the enterocytes into lumen (ATVACIDtu), EC 3.6.3.44
   ATP [cytoplasm] + atorvastatin-acid [cytoplasm] + H2O [cytoplasm] → ADP [cytoplasm] + atorvastatin-acid [extracellular] + H+ [cytoplasm] + Orthophosphate [cytoplasm]
   Genes: ABCB1
   Note: Wu et al showed that atorvastatin was secreted across the apical surface of Caco-2 cell monolayers via P-glycoprotein-mediated efflux.

401. Lactonization of atorvastatin in hepatocytes (ATVLAChc)
   ATP + atorvastatin-acid → AMP + atorvastatin-lactone + Diphosphate  (cytoplasm)
   Note: interconversion of lactone ; acid forms of atorvastatin.

402. Passive diffusion of atorvastatin lactone into hepatocytes (ATVLACtdhc)
   atorvastatin-lactone [extracellular] ⇌ atorvastatin-lactone [cytoplasm]
   Evidence: PMID 14531725
   Note: Atorvastatin, cerivastatin ; pitavastatin undergo more often passive diffusion. The intestinal permeability of atorvastatin is high at the physiologically relevant intestinal luminal pH of 6-6.5 ; predicts complete absoprtion (PMID: 14531725).

403. Efflux of atorvastatin lactone by P-gp from the enterocytes into lumen (ATVLACtu), EC 3.6.3.44
   ATP [cytoplasm] + atorvastatin-lactone [cytoplasm] + H2O [cytoplasm] → ADP [cytoplasm] + atorvastatin-lactone [extracellular] + H+ [cytoplasm] + Orthophosphate [cytoplasm]
   Genes: ABCB1
   Note: Bogman et al. (2001) confirmed that simvastatin, lovastatin, ; atorvastatin were P-glycoprotein inhibitors, whereas pravastatin was not. The lactone form of all three statins (i.e., atorvastatin, lovastatin, ; simvastatin) exhibited more potent P-glycoprotein inhibition compared with their corresponding acid forms. The IC50 values were similar among the three lactones ; up to 10-fold lower compared with their acid form. Pravastatin (acid form only), although much more hydrophilic compared with other three statins in the acid form, showed similar weak inhibition.

404. Cerivastatin uptake by hepatocytes by active transport (CRVSATPthc)
   ATP [cytoplasm] + cerivastatin [extracellular] + H2O [cytoplasm] → ADP [cytoplasm] + cerivastatin [cytoplasm] + H+ [cytoplasm] + Orthophosphate [cytoplasm]
   Note: The observed high liver enrichment of cerivastatin can be explained by an active transport mechanism for hepatic uptake.

405. Efflux of cerivastatin by P-gp or BCRP from the enterocytes into lumen (CRVSATPtu), EC 3.6.3.44
   ATP [cytoplasm] + cerivastatin [cytoplasm] + H2O [cytoplasm] → ADP [cytoplasm] + cerivastatin [extracellular] + H+ [cytoplasm] + Orthophosphate [cytoplasm]
   Genes: (ABCB1) or (ABCG2)
   Note: Cerivastatin is a P-gp & BCRP substrate.

406. Cerivastatin uptake by enterocytes (CRVStu)
   cerivastatin [extracellular] ⇌ cerivastatin [cytoplasm]
   Note: transporter not identified, based on physiological evidence

407. CRVSitr
   cerivastatin [cytoplasm] ⇌ cerivastatin [endoplasmic_reticulum]

408. CSAitr
   cyclosporine [cytoplasm] ⇌ cyclosporine [endoplasmic_reticulum]

409. Uptake of cyclosporine by the enterocytes (CSAtd)
   cyclosporine [extracellular] ⇌ cyclosporine [cytoplasm]
   Note: Since cyclosporin is relatively lipophilic passive diffusion through biological membranes including the colonic enterocyte wall ; the blood-brain barrier would be expected. However, penetration of cyclosporin through the blood-brain barrier is negligible.

410. Efflux of cyclosporine by P-gp from the enterocytes into lumen (CSAtu), EC 3.6.3.44
   ATP [cytoplasm] + cyclosporine [cytoplasm] + H2O [cytoplasm] → ADP [cytoplasm] + cyclosporine [extracellular] + H+ [cytoplasm] + Orthophosphate [cytoplasm]
   Genes: ABCB1
   Note: cyclosporine is a P-gp substrate.

411. Excretion of dehydro-gliclazide into bile (DHGLZABCt)
   ATP [cytoplasm] + dehydro-gliclazide [cytoplasm] + H2O [cytoplasm] → ADP [cytoplasm] + dehydro-gliclazide [extracellular] + H+ [cytoplasm] + Orthophosphate [cytoplasm]
   Note: Gliclazide is extensively metabolized by the liver; its metabolites are excreted in both urine (60-70%) ; feces (10-20%). Gliclazide undergoes extensive hepatic metabolic biotransformation to give seven inactive metabolites. These metabolites are excreted in urine ; feces.

412. Excretion of dehydro-gliclazide into hepatic vein (DHGLZtev)
   dehydro-gliclazide [cytoplasm] ⇌ dehydro-gliclazide [extracellular]
   Note: Major metabolites identified in urine for gliclazide: methyl-OH-gliclazide, ; carboxy-gliclazide (30%), 6-beta-OH gliclazide (11%), 7-alpha, ; beta-OH-gliclazide represents 1% ; 3% respectively, 6-alpha-OH-gliclazide & 4-beta-OH-gliclazide accounted to 2%, dehydro-gliclazide was a minor metabolite.

413. Dehydrogenation of gliclazide to dehydro-gliclazide in hepatocytes (DHGLZhc)
   Gliclazide + NADP+ → dehydro-gliclazide + H+ + NADPH  (cytoplasm)
   Note: In the urine samples of several subjects, a further minor component (< 1 %) was observed to elute close to the unchanged drug ; with an almost identical mass spectrum, but 2 mass units lower (fig. 6), suggesting the presence of a dehydrogliclazide metabolite.

414. Excretion of gliclazide into bile (GLZABCteb)
   ATP [cytoplasm] + Gliclazide [cytoplasm] + H2O [cytoplasm] → ADP [cytoplasm] + Gliclazide [extracellular] + H+ [cytoplasm] + Orthophosphate [cytoplasm]
   Note: Gliclazide is extensively metabolized by the liver; its metabolites are excreted in both urine (60-70%) ; feces (10-20%). Gliclazide undergoes extensive hepatic metabolic biotransformation to give seven inactive metabolites. These metabolites are excreted in urine ; feces.

415. Uptake of gliclazide into enterocytes (GLZtd)
   Gliclazide [extracellular] ⇌ Gliclazide [cytoplasm]
   Note: Gliclazide is also anionic ; is more than 97% ionized at pH 7.4. However, low aqueous solubility ; partition coefficient (log P) of 1.35 for Gliclazide indicates that  the drug also possess sufficient lipophilicity. In case of beta cells in pancreas, gliclazide (1) binds the sulphonylurea receptor through a lipid matrix ; (2) inhibits the K+ ATP channel which (3) depolarises the cell ; (4) stimulates intracellular Cell transport which is (5) translocated within the cell before (6) stimulating insulin microtubules (7). Gliclazide may also have a direct effect on Ca2+ transport distal to locus o

416. GLZitr
   Gliclazide [cytoplasm] ⇌ Gliclazide [endoplasmic_reticulum]

417. MDZGLChr
   Midazolam + Uridine-5'-Diphosphate-Glucuronate → Midazolam-glucuronide + Uridine Diphosphate  (endoplasmic_reticulum)

418. MDZGLCitr
   Midazolam-glucuronide [endoplasmic_reticulum] ⇌ Midazolam-glucuronide [cytoplasm]

419. Efflux of midazolam-glucuronide into hepatic vein (MDZGLCtev)
   Midazolam-glucuronide [cytoplasm] ⇌ Midazolam-glucuronide [extracellular]
   Note: No transport protein has been identified. Diffusion reaction added based on physiologic evidence.

420. MDZitr
   Midazolam [cytoplasm] ⇌ Midazolam [endoplasmic_reticulum]

421. Uptake of midazolam by enterocytes (MDZtd)
   Midazolam [extracellular] ⇌ Midazolam [cytoplasm]
   Note: In rat study, in order to see the correlation between lipophilicity ; absorption across the mucosa, substrates were found to be accumulated in the tissues, particularly midazolam ; dextromethorphan which were the most lipophilic ; were found to be 3 to 4 fold higher than the other compounds.

422. Efflux of midazolam by P-gp from the enterocytes into lumen (MDZtu), EC 3.6.3.44
   ATP [cytoplasm] + H2O [cytoplasm] + Midazolam [cytoplasm] → ADP [cytoplasm] + H+ [cytoplasm] + Midazolam [extracellular] + Orthophosphate [cytoplasm]
   Genes: ABCB1
   Note: In caco 2 studeis, results suggest midazolam to be a high permeability P-gp substrate. P-gp inhibition resulted in a slight increase in 1-OH MDZ formation. However, in liver, midazolam undergoes excretion into hepatic vein.

423. Glucuronidation of pravastatin in hepatocytes (PVSGLUChc)
   pravastatin + Uridine-5'-Diphosphate-Glucuronate → H+ + pravastatin glucuronide + Uridine Diphosphate  (endoplasmic_reticulum)
   Evidence: PMID 11950779
   Note: glucuronidation has been described for simvastatin, atorvastatin & cerivastatin (PMID: 11950779). However, glucuronidated derivative of pravastatin has been detected in urine ; possible pathway proposed. One proton added to the product side for element ; charge balancing.

424. PVSGLUCitr
   pravastatin glucuronide [endoplasmic_reticulum] ⇌ pravastatin glucuronide [cytoplasm]

425. Exit of pravastatin glucuronide into hepatic vein (PVSGLUCtev)
   pravastatin glucuronide [cytoplasm] ⇌ pravastatin glucuronide [extracellular]
   Note: 12 different pravastatin metabolites has been detected in urine in case of humans, after oral administration of pravastatin. However, for this statin, both urine ; biliary excretion exists. Additionally, pravastatin undergoes extensive enterohepatic circulation, when exit is through biliary route.

426. Uptake of pravastatin by enterocytes via proton coupled mechanism (PVSHtu)
   H+ [extracellular] + pravastatin [extracellular] ⇌ H+ [cytoplasm] + pravastatin [cytoplasm]
   Note: a fraction of the intact drug passes through the small intestine at the proximal region, probably via a proton soupled carrier mediated transport, identity of the transport protein remains unknown.

427. PVSitr
   pravastatin [cytoplasm] ⇌ pravastatin [endoplasmic_reticulum]

428. Pravastatin exit into portal blood (PVStep)
   pravastatin [cytoplasm] ⇌ pravastatin [extracellular]
   Note: transporter not identified, based on physiological evidence

429. Uptake of tacrolimus by enterocytes (TACRDtsc)
   Tacrolimus [extracellular] ⇌ Tacrolimus [cytoplasm]
   Note: Tacrolimus is a drug with high permeability to the intestinal membrane ; the low oral dose, its absorption is considered to complete quickly in the upper intestine after oral administration. The authors have shown that tacrolimus is an intrinsically high-permeability drug, but shows significant site dependence in intestinal permeability. The permeability was found to be highest at jejunum followed by ileum ; colon.

430. TACRitr
   Tacrolimus [cytoplasm] ⇌ Tacrolimus [endoplasmic_reticulum]

431. Efflux of tacrolimus into intestinal lumen by P-gp (TACRtu)
   ATP [cytoplasm] + H2O [cytoplasm] + Tacrolimus [cytoplasm] → ADP [cytoplasm] + H+ [cytoplasm] + Orthophosphate [cytoplasm] + Tacrolimus [extracellular]
   Genes: ABCB1
   Note: When tacrolimus was added to the luminal side of the intestinal preparation, more than 90% of the metabolites were transported from the tissue back into the luminal chamber, most likely by active transport.